EMBL GEMs Mycobacterium houstonense type strain ATCC 49403: genome-scale metabolic model of Mycobacterium houstonense type strain ATCC 49403
Built automatically with CarveMe from the RefSeq genome (Machado et al. 2018, PMID 30192979).

The model has 1451 reactions, 1035 metabolites and 935 genes. Metabolites by compartment: cytosol 762, extracellular space 147, periplasm 126.
The model file names no subsystems; reactions are grouped by the subsystem or pathway that their identifiers have in BiGG, VMH, KEGG or MetaCyc, so a group may be only a fragment of its pathway.

Subsystems (reactions, genes):
- Exchange and demand reactions: 147, 0
- Cofactor and Prosthetic Group Biosynthesis: 124, 111
- Transport, Inner Membrane: 100, 63
- Alternate Carbon Metabolism: 91, 95
- Transport: 90, 82
- Nucleotide Salvage Pathway: 83, 56
- Cell Envelope Biosynthesis: 59, 48
- Glycerophospholipid metabolism: 55, 22
- Membrane Lipid Metabolism: 40, 35
- Transport, Outer Membrane Porin: 37, 2
- Inorganic Ion Transport and Metabolism: 35, 15
- Transport, extracellular: 34, 24
- Arginine and proline metabolism: 25, 35
- Oxidative Phosphorylation: 23, 38
- Glycolysis / Gluconeogenesis: 22, 30
- Purine and Pyrimidine Biosynthesis: 21, 20
- Reactions with no subsystem: 21, 16
- Valine, leucine, and isoleucine metabolism: 19, 20
- Methionine Metabolism: 17, 11
- Tyrosine, Tryptophan, and Phenylalanine Metabolism: 17, 17
- Citric Acid Cycle: 15, 23
- Pyruvate metabolism: 14, 21
- Threonine and Lysine Metabolism: 13, 17
- Membrane Metabolism: 12, 2
- Folate Metabolism: 12, 13
- Nitrogen metabolism: 11, 13
- Fatty Acid Metabolism: 11, 8
- Pentose phosphate pathway: 11, 14
- Histidine metabolism: 10, 11
- Glycine and Serine Metabolism: 10, 15
- Transport, Outer Membrane: 9, 1
- Redox Metabolism: 9, 12
- Carbohydrates and related molecules: 9, 4
- Alanine and Aspartate Metabolism: 8, 12
- Phosphate and sulfur: 8, 2
- Anaplerotic Reactions: 8, 7
- 4 hydroxyphenylacetate catabolism: 7, 9
- Vitamins and Cofactor Biosynthesis: 7, 4
- Cysteine Metabolism: 7, 12
- Lysine metabolism: 6, 7
- Fatty acid activation: 6, 10
- Central Metabolism: 6, 7
- Glutamate metabolism: 6, 13
- Aromatic Compounds Degradation, B Ketoadipate pathway: 5, 1
- Butanoate metabolism: 5, 6
- Lipids: 5, 5
- Amino acids and related molecules: 5, 4
- Sulfur metabolism: 5, 3
- Methylglyoxal Metabolism: 5, 8
- Aromatic Compound degradation: 5, 4
- Valine, leucine and isoleucine degradation: 5, 4
- Murein Recycling: 4, 3
- Polyprenyl Metabolism: 4, 1
- Aromatic Acid Breakdown: 3, 4
- Tyrosine metabolism: 3, 4
- Fatty Acid Degradation: 3, 10
- Propanoate metabolism: 3, 10
- Amino Acid Metabolism: 3, 5
- Glycerolipid metabolism: 3, 4
- Purine metabolism: 3, 3
- Other Amino Acid Metabolism: 3, 5
- Glycine, serine and threonine metabolism: 3, 3
- Starch and sucrose metabolism: 3, 3
- Membrane bioenergetics: 3, 1
- Pyrimidine catabolism: 3, 2
- TCA cycle: 3, 10
- Glycine, serine, alanine, and threonine metabolism: 3, 3
- Murein Biosynthesis: 3, 2
- Glycolysis: 2, 2
- Nucleotide Metabolism: 2, 2
- Purine synthesis: 2, 1
- Alternate Carbon and Nitrogen source, Amines and Polyamines Metabolism: 2, 3
- Secondary transporters: 2, 0
- Riboflavin metabolism: 2, 3
- Wood Ljungadhl Pathway: 2, 2
- Photosynthesis: 2, 2
- Galactose metabolism: 2, 0
- Putative Transporters: 2, 0
- Glucan Metabolism: 2, 1
- Glyoxylate and dicarboxylate metabolism: 2, 3
- Glyoxylate Metabolism: 2, 3
- Glutathione metabolism: 2, 1
- Channel-type facilitator: 2, 5
- Fructose and mannose metabolism: 2, 2
- Sugar Metabolism: 2, 2
- Energy Metabolism: 2, 2
- NAD Metabolism: 2, 1
- Biomass and maintenance functions: 2, 3
- Gluconeogenesis: 2, 4
- Respiration: 2, 2
- Cofactor Metabolism: 2, 2
- Xylan Metabolism: 2, 1
- Benzoate degradation: 1, 2
- Urea cycle and metabolism of amino groups: 1, 1
- Aminosugars metabolism: 1, 1
- Transport of unknown mechanism: 1, 0
- Thiamine metabolism: 1, 1
- IMP Biosynthesis: 1, 3
- Ubiquinone Biosynthesis: 1, 1
- Starch metabolism: 1, 1
- Urea cycle/amino group metabolism: 1, 1
- Cellulose Metabolism: 1, 0
- Pyrimidine metabolism: 1, 1
- Folate biosynthesis: 1, 0
- UTP/CTP de novo Synthesis: 1, 1
- Methane metabolism: 1, 2
- One carbon pool by folate: 1, 1
- Glycogen Metabolism: 1, 1
- Terpenoid backbone biosynthesis: 1, 1
- Citrate cycle (TCA cycle): 1, 1
- Anaplerotic Pathway: 1, 0
- Laminarine Metabolism: 1, 1
- Inositol phosphate metabolism: 1, 1
- 1 2 Propanediol Catabolism: 1, 1
- Inositol Metabolism: 1, 2
- Other: 1, 0
- Nitrite metabolism: 1, 1
- Photorespiration/Glyoxylate Degredation: 1, 1
- CoA Biosynthesis: 1, 1
- Vitamin B6 metabolism: 1, 1
- Pyridoxine Metabolism: 1, 1
- Nucleotides: 1, 2
- Oxidoreduction of electron transfer metabolites: 1, 1
- Cofactor and Prosthetic Group Metabolism: 1, 5
- Tryptophan metabolism: 1, 1
- UREA CYCLE: 1, 3
- Aromatic Compounds Degradation, Toluene Pathway: 1, 2

Biomass reaction Biomass reaction: 0.000215957 10-Formyltetrahydrofolate + 0.497466 L-Alanine + 0.000215957 S-Adenosyl-L-methionine + 0.286451 L-Arginine + 0.233442 L-Asparagine + 0.233442 L-Aspartate + 52.4155 ATP + 0.00504062 Calcium + 0.00504062 Chloride + 0.000557809 Coenzyme A + 9.68419e-05 Co2+ + 0.129292 CTP + 0.000686609 Cu2+ + 0.0886878 L-Cysteine + 0.0253397 DATP + 0.0261638 DCTP + 0.0261638 DGTP + 0.0253397 DTTP + 0.000215957 Flavin adenine dinucleotide oxidized + 0.00650293 Fe2+ + 0.00756142 Fe3+ + 0.254849 L-Glutamine + 0.254849 L-Glutamate + 0.59329 Glycine + 0.208303 GTP + 47.0666 H2O + 0.0917461 L-Histidine + 0.281354 L-Isoleucine + 0.189029 Potassium + 0.436303 L-Leucine + 0.332324 L-Lysine + 0.148832 L-Methionine + 0.00840103 Magnesium + 0.000215957 5,10-Methylenetetrahydrofolate + 0.000669178 Mn2+ + 9.68419e-05 Menaquinol 8 + 0.00177318 Nicotinamide adenine dinucleotide + 0.000432883 Nicotinamide adenine dinucleotide phosphate + 0.179414 L-Phenylalanine + 0.214074 L-Proline + 0.000215957 Pyridoxal 5'-phosphate + 0.000215957 Riboflavin + 0.208977 L-Serine + 0.004201 Sulfate + 0.000215957 5,6,7,8-Tetrahydrofolate + 0.000215957 Thiamine diphosphate + 0.245675 L-Threonine + 0.0550478 L-Tryptophan + 0.133541 L-Tyrosine + 0.0968419 Undecaprenyl-diphospho-N-acetylmuramoyl-(N-acetylglucosamine)-L-ala-D-glu-meso-2,6-diaminopimeloyl-D-ala-D-ala + 0.139553 UTP + 0.409798 L-Valine + 0.000330231 Zinc => 52.2462 ADP + 52.2462 H+ + 52.242 Phosphate + 0.749462 Diphosphate